Metabolic pathways - Enterobacter cancerogenus (part 6 of 10)
KEGG pathway ecan01100
Organism: Enterobacter cancerogenus (Prokaryotes > Bacteria > Enterobacteria > Enterobacter)
The steps and any description are KEGG's general ones. This genome's genes are matched to them by orthology.

## Reductive pentose phosphate cycle (Calvin cycle) (module M00165, partly present)
6) D-Fructose 1,6-bisphosphate <=> D-Fructose 6-phosphate. Reaction R00762 (glpX, CWI88_19825), as in step 8 of module M00003.
7) D-Fructose 6-phosphate + D-Glyceraldehyde 3-phosphate <=> D-Erythrose 4-phosphate + D-Xylulose 5-phosphate. Reaction R01067 (tkt, CWI88_06715, CWI88_06720), as in step 8 of module M00004.
8) D-Erythrose 4-phosphate + Glycerone phosphate <=> Sedoheptulose 1,7-bisphosphate. Sedoheptulose 1,7-bisphosphate <=> Glycerone phosphate + D-Erythrose 4-phosphate (R01829, EC 4.1.2.13). Catalysed by fructose-bisphosphate aldolase, class II: CWI88_03980; fructose-bisphosphate aldolase, class I: CWI88_07650.
9) From the product of step 7: D-Erythrose 4-phosphate + D-Fructose 6-phosphate <=> Sedoheptulose 7-phosphate + D-Glyceraldehyde 3-phosphate. Reaction R08575 (tal), as in step 7 of module M00004.
10) From the product of step 8: Sedoheptulose 1,7-bisphosphate <=> Sedoheptulose 7-phosphate. Reaction R01845. No gene is listed for this step.
11) Sedoheptulose 7-phosphate + D-Glyceraldehyde 3-phosphate <=> D-Ribose 5-phosphate + D-Xylulose 5-phosphate. Reaction R01641 (tkt, CWI88_06715, CWI88_06720), as in step 6 of module M00004.
12) D-Ribose 5-phosphate <=> D-Ribulose 5-phosphate. Reaction R01056 (CWI88_04010), as in step 5 of module M00004.
13) From the product of step 11: D-Xylulose 5-phosphate <=> D-Ribulose 5-phosphate. Reaction R01529 (CWI88_20915), as in step 4 of module M00004.
14) D-Ribulose 5-phosphate <=> D-Ribulose 1,5-bisphosphate. ATP + D-Ribulose 5-phosphate <=> ADP + D-Ribulose 1,5-bisphosphate (R01523, EC 2.7.1.19). Catalysed by phosphoribulokinase: CWI88_20795.

## Methylcitrate cycle (module M00982, partly present)
1) Oxaloacetate + Propanoyl-CoA <=> 2-Methylcitrate. Reaction R00931. No gene is listed for this step.
2) 2-Methylcitrate <=> 2-Methyl-trans-aconitate. Reaction R11263. No gene is listed for this step.
3) 2-Methyl-trans-aconitate <=> (Z)-But-2-ene-1,2,3-tricarboxylate. Reaction R11264. No gene is listed for this step.
4) (Z)-But-2-ene-1,2,3-tricarboxylate <=> (2S,3R)-3-Hydroxybutane-1,2,3-tricarboxylate. (2S,3R)-3-Hydroxybutane-1,2,3-tricarboxylate <=> (Z)-But-2-ene-1,2,3-tricarboxylate + H2O (R04425, EC 4.2.1.99). Catalysed by aconitate hydratase 2 / 2-methylisocitrate dehydratase: acnB; aconitate hydratase A / 2-methylisocitrate dehydratase: acnA.
5) (2S,3R)-3-Hydroxybutane-1,2,3-tricarboxylate <=> Succinate. (2S,3R)-3-Hydroxybutane-1,2,3-tricarboxylate <=> Pyruvate + Succinate (R00409, EC 4.1.3.30). Catalysed by isocitrate/methylisocitrate lyase: CWI88_01305.
6) Succinate <=> Fumarate. Reaction R02164 (CWI88_15845, sdhB, sdhC, sdhD, CWI88_20255, CWI88_20260, CWI88_20265, CWI88_20270), as in step 8 of module M00009.
7) Fumarate <=> (S)-Malate. Reaction R01082 (CWI88_12975, CWI88_08225, CWI88_12650, fumC, CWI88_03960), as in step 9 of module M00009.
8) (S)-Malate <=> Oxaloacetate. Reaction R00342 (CWI88_02225), as in step 10 of module M00009. Alternatively: Reaction R00361 (mqo), as in step 10 of module M00009.

## Cysteine biosynthesis, methionine => cysteine (module M00609, partly present)
1) L-Methionine <=> S-Adenosyl-L-methionine. Reaction R00177 (metK), as in step 1 of module M00034.
2) S-Adenosyl-L-methionine <=> S-Adenosyl-L-homocysteine. Reaction R10404. No gene is listed for this step.
3) S-Adenosyl-L-homocysteine <=> S-Ribosyl-L-homocysteine. S-Adenosyl-L-homocysteine + H2O <=> S-Ribosyl-L-homocysteine + Adenine (R00194, EC 3.2.2.9). Catalysed by adenosylhomocysteine nucleosidase: CWI88_18135.
4) S-Ribosyl-L-homocysteine <=> L-Homocysteine. S-Ribosyl-L-homocysteine <=> (S)-4,5-Dihydroxypentane-2,3-dione + L-Homocysteine (R01291, EC 4.4.1.21). Catalysed by S-ribosylhomocysteine lyase: CWI88_04975.
5) L-Homocysteine <=> L-Cystathionine. Reaction R10305. No gene is listed for this step.
6) L-Cystathionine <=> L-Cysteine. Reaction R01001 (CWI88_13000), as in step 2 of module M00338.

## Lysine degradation, bacteria, L-lysine => succinate (module M00956, partly present)
1) L-Lysine <=> Cadaverine. L-Lysine <=> Cadaverine + CO2 (R00462, EC 4.1.1.18). Catalysed by lysine decarboxylase: CWI88_18000.
2) Cadaverine <=> 5-Aminopentanal. Cadaverine + 2-Oxoglutarate <=> 5-Aminopentanal + L-Glutamate (R12214, EC 2.6.1.82). Catalysed by putrescine aminotransferase: ygjG (CWI88_03060).
3) 5-Aminopentanal <=> 5-Aminopentanoate. 5-Aminopentanal + NAD+ + H2O <=> 5-Aminopentanoate + NADH + H+ (R12215, EC 1.2.1.19). Catalysed by aminobutyraldehyde dehydrogenase: patD (CWI88_11005).
4) 5-Aminopentanoate <=> 5-Oxopentanoate. Reaction R02274. No gene is listed for this step.
5) 5-Oxopentanoate <=> Glutarate. 5-Oxopentanoate + NAD+ + H2O <=> Glutarate + NADH + H+ (R02401, EC 1.2.1.20). Catalysed by succinate-semialdehyde dehydrogenase / glutarate-semialdehyde dehydrogenase: gabD (CWI88_02200), CWI88_19335.
6) Glutarate + 2-Oxoglutarate <=> (S)-2-Hydroxyglutarate + Succinate. Reaction R12216. No gene is listed for this step.
7) (S)-2-Hydroxyglutarate <=> 2-Oxoglutarate. Reaction R12217. No gene is listed for this step.

## Adenine ribonucleotide degradation, AMP => Urate (module M00958, partly present)
1) AMP <=> IMP. Reaction R00181. No gene is listed for this step.
2) IMP <=> Inosine. IMP + H2O <=> Inosine + Orthophosphate (R01126, EC 3.1.3.5, 3.1.3.-). Catalysed by 5'-nucleotidase: CWI88_16025; 5'/3'-nucleotidase: CWI88_04670; 5'-nucleotidase / UDP-sugar diphosphatase: ushA (CWI88_17005); GMP/IMP 5'-nucleotidase: CWI88_20990.
3) From the substrate of step 1: AMP <=> Adenosine. AMP + H2O <=> Adenosine + Orthophosphate (R00183, EC 3.1.3.5). Catalysed by 5'-nucleotidase: CWI88_16025; 5'/3'-nucleotidase: CWI88_04670; 5'-nucleotidase / UDP-sugar diphosphatase: ushA.
4) Adenosine <=> Inosine. Adenosine + H2O <=> Inosine + Ammonia (R01560, EC 3.5.4.4). Catalysed by adenosine deaminase: CWI88_12680; purine-nucleoside/S-methyl-5'-thioadenosine phosphorylase / adenosine deaminase: CWI88_05570.
5) Inosine <=> Hypoxanthine. Inosine + Orthophosphate <=> Hypoxanthine + alpha-D-Ribose 1-phosphate (R01863, EC 2.4.2.1). Catalysed by purine-nucleoside phosphorylase: deoD (CWI88_19060); purine-nucleoside/S-methyl-5'-thioadenosine phosphorylase / adenosine deaminase: CWI88_05570; purine/pyrimidine-nucleoside phosphorylase: CWI88_17565.
6) Hypoxanthine <=> Xanthine. Reaction R01768 or R01769. No gene is listed for this step.
7) Xanthine <=> Urate. Reaction R02103 or R02107. No gene is listed for this step.

## GABA (gamma-Aminobutyrate) shunt (module M00027, partly present)
1) L-Glutamate <=> 4-Aminobutanoate. Reaction R00261. No gene is listed for this step.
2) 4-Aminobutanoate <=> Succinate semialdehyde. 4-Aminobutanoate + 2-Oxoglutarate <=> Succinate semialdehyde + L-Glutamate (R01648, EC 2.6.1.19). Catalysed by 4-aminobutyrate aminotransferase: CWI88_14380, CWI88_21260.
3) Succinate semialdehyde <=> Succinate. Succinate semialdehyde + NAD+ + H2O <=> Succinate + NADH + H+ (R00713, EC 1.2.1.16, 1.2.1.24). Catalysed by succinate-semialdehyde dehydrogenase / glutarate-semialdehyde dehydrogenase: gabD, CWI88_19335; succinate-semialdehyde dehydrogenase: CWI88_11650. Alternatively: Succinate semialdehyde + NADP+ + H2O <=> Succinate + NADPH + H+ (R00714, EC 1.2.1.16, 1.2.1.79). Catalysed by succinate-semialdehyde dehydrogenase / glutarate-semialdehyde dehydrogenase: gabD, CWI88_19335; succinate-semialdehyde dehydrogenase: CWI88_11650.

## C1-unit interconversion, prokaryotes (module M00140, partly present)
1) Tetrahydrofolate <=> 5,10-Methylenetetrahydrofolate. 5,10-Methylenetetrahydrofolate + Glycine + H2O <=> Tetrahydrofolate + L-Serine (R00945, EC 2.1.2.1). Catalysed by glycine hydroxymethyltransferase: CWI88_05805.
2) 5,10-Methylenetetrahydrofolate <=> 5,10-Methenyltetrahydrofolate. 5,10-Methylenetetrahydrofolate + NADP+ <=> 5,10-Methenyltetrahydrofolate + NADPH (R01220, EC 1.5.1.5). Catalysed by methylenetetrahydrofolate dehydrogenase (NADP+) / methenyltetrahydrofolate cyclohydrolase: CWI88_16870.
3) 5,10-Methenyltetrahydrofolate <=> 10-Formyltetrahydrofolate. 5,10-Methenyltetrahydrofolate + H2O <=> 10-Formyltetrahydrofolate + H+ (R01655, EC 3.5.4.9). Catalysed by methylenetetrahydrofolate dehydrogenase (NADP+) / methenyltetrahydrofolate cyclohydrolase: CWI88_16870.
4) 10-Formyltetrahydrofolate <=> Tetrahydrofolate. Reaction R00943. No gene is listed for this step.

## Isoleucine biosynthesis, pyruvate => 2-oxobutanoate (module M00535, partly present)
1) Pyruvate <=> (R)-2-Methylmalate. Reaction R07399. No gene is listed for this step.
2) (R)-2-Methylmalate <=> 2-Methylmaleate. (R)-2-Methylmalate <=> 2-Methylmaleate + H2O (R03896, EC 4.2.1.35). Catalysed by 3-isopropylmalate/(R)-2-methylmalate dehydratase large subunit: leuC; 3-isopropylmalate/(R)-2-methylmalate dehydratase small subunit: leuD.
3) 2-Methylmaleate <=> D-erythro-3-Methylmalate. 2-Methylmaleate + H2O <=> D-erythro-3-Methylmalate (R03898, EC 4.2.1.35). Catalysed by 3-isopropylmalate/(R)-2-methylmalate dehydratase large subunit: leuC; 3-isopropylmalate/(R)-2-methylmalate dehydratase small subunit: leuD.
4) D-erythro-3-Methylmalate <=> 2-Oxobutanoate. 2-Oxobutanoate + CO2 + NADH + H+ <=> D-erythro-3-Methylmalate + NAD+ (R00994, EC 1.1.1.85). Catalysed by 3-isopropylmalate dehydrogenase: leuB.

## Fatty acid biosynthesis, initiation (module M00082, partly present)
1) Acetyl-CoA <=> Malonyl-CoA. ATP + Acetyl-CoA + HCO3- <=> ADP + Orthophosphate + Malonyl-CoA (R00742, EC 6.4.1.2). Catalysed by acetyl-CoA carboxylase, biotin carboxylase subunit: accC (CWI88_02105); acetyl-CoA carboxylase carboxyl transferase subunit alpha: CWI88_18005; acetyl-CoA carboxylase carboxyl transferase subunit beta: CWI88_06605; acetyl-CoA carboxylase biotin carboxyl carrier protein: CWI88_02110.
2) Malonyl-CoA <=> Malonyl-[acyl-carrier protein]. Malonyl-CoA + Acyl-carrier protein <=> CoA + Malonyl-[acyl-carrier protein] (R01626, EC 2.3.1.39). Catalysed by [acyl-carrier-protein] S-malonyltransferase: fabD (CWI88_13890).
3) From the substrate of step 1: Acetyl-CoA <=> Acetyl-[acyl-carrier protein]. Reaction R01624. No gene is listed for this step.
4) Acetyl-[acyl-carrier protein] + Malonyl-[acyl-carrier protein] <=> Acetoacetyl-[acp]. Reaction R04355 (CWI88_06570, CWI88_13875), as in step 1 of module M00083.

## Guanine ribonucleotide degradation, GMP => Urate (module M00959, partly present)
1) GMP <=> Guanosine. GMP + H2O <=> Guanosine + Orthophosphate (R01227, EC 3.1.3.5, 3.1.3.-). Catalysed by 5'-nucleotidase: CWI88_16025; 5'/3'-nucleotidase: CWI88_04670; 5'-nucleotidase / UDP-sugar diphosphatase: ushA; GMP/IMP 5'-nucleotidase: CWI88_20990.
2) Guanosine <=> Guanine. Guanosine + Orthophosphate <=> Guanine + alpha-D-Ribose 1-phosphate (R02147, EC 2.4.2.1). Catalysed by purine-nucleoside phosphorylase: deoD; purine-nucleoside/S-methyl-5'-thioadenosine phosphorylase / adenosine deaminase: CWI88_05570; purine/pyrimidine-nucleoside phosphorylase: CWI88_17565.
3) Guanine <=> Xanthine. Reaction R01676. No gene is listed for this step.
4) Xanthine <=> Urate. Reaction R02103 or R02107. No gene is listed for this step.

## GDP-DDmanHep biosynthesis, sedoheptulose-7P => GDP-DDmanHep (module M01028, partly present)
1) Sedoheptulose 7-phosphate <=> D-glycero-alpha-D-manno-Heptose 7-phosphate (R09769, EC 5.3.1.28). Catalysed by D-sedoheptulose 7-phosphate isomerase: gmhA.
2) D-glycero-alpha-D-manno-Heptose 7-phosphate <=> D-glycero-alpha-D-manno-Heptose 1,7-bisphosphate. Reaction R09770. No gene is listed for this step.
3) D-glycero-alpha-D-manno-Heptose 1,7-bisphosphate <=> D-glycero-alpha-D-manno-Heptose 1-phosphate. D-glycero-alpha-D-manno-Heptose 1,7-bisphosphate + H2O <=> D-glycero-alpha-D-manno-Heptose 1-phosphate + Orthophosphate (R09771, EC 3.1.3.83). Catalysed by D-glycero-D-manno-heptose 1,7-bisphosphate phosphatase: CWI88_17930.
4) D-glycero-alpha-D-manno-Heptose 1-phosphate <=> GDP-D-glycero-alpha-D-manno-heptose. Reaction R09772. No gene is listed for this step.

## Further reactions
3-Oxopropanoate <=> 3-Hydroxypropanoate. 3-Hydroxypropanoate + NADP+ <=> 3-Oxopropanoate + NADPH + H+ (R09289, EC 1.1.1.-). Catalysed by 3-hydroxy acid dehydrogenase / malonic semialdehyde reductase: CWI88_12315.
3-Hydroxypropionyl-CoA <=> Propenoyl-CoA. 3-Hydroxypropionyl-CoA <=> Propenoyl-CoA + H2O (R03045, EC 4.2.1.17). Catalysed by enoyl-CoA hydratase: CWI88_12205; 3-hydroxyacyl-CoA dehydrogenase / enoyl-CoA hydratase / 3-hydroxybutyryl-CoA epimerase: fadJ; 3-hydroxyacyl-CoA dehydrogenase / enoyl-CoA hydratase / 3-hydroxybutyryl-CoA epimerase / enoyl-CoA isomerase: fadB.
Propenoyl-CoA <=> Propanoyl-CoA. Propanoyl-CoA + NADP+ <=> Propenoyl-CoA + NADPH + H+ (R00919, EC 1.3.1.-). Catalysed by acrylyl-CoA reductase (NADPH): CWI88_02135.
2-Hydroxymuconate <=> gamma-Oxalocrotonate (R03966, EC 5.3.2.6). Catalysed by 4-oxalocrotonate tautomerase: CWI88_11215.
Acetaldehyde <=> Acetyl-CoA. Acetaldehyde + CoA + NAD+ <=> Acetyl-CoA + NADH + H+ (R00228, EC 1.2.1.10). Catalysed by acetaldehyde dehydrogenase / alcohol dehydrogenase: CWI88_09760.
2-Hydroxy-5-methyl-cis,cis-muconate <=> 2-Oxo-5-methyl-cis-muconate (R05389, EC 5.3.2.6). Catalysed by 4-oxalocrotonate tautomerase: CWI88_11215.
3-Oxo-OPC8-CoA <=> OPC6-CoA. OPC6-CoA + Acetyl-CoA <=> CoA + 3-Oxo-OPC8-CoA (R07891, EC 2.3.1.16). Catalysed by acetyl-CoA acyltransferase: fadI, fadA.
3-Oxo-OPC6-CoA <=> OPC4-CoA. OPC4-CoA + Acetyl-CoA <=> CoA + 3-Oxo-OPC6-CoA (R07895, EC 2.3.1.16). Catalysed by acetyl-CoA acyltransferase: fadI, fadA.
3-Oxo-OPC4-CoA <=> (+)-7-Isojasmonic acid CoA. (+)-7-Isojasmonic acid CoA + Acetyl-CoA <=> CoA + 3-Oxo-OPC4-CoA (R07899, EC 2.3.1.16). Catalysed by acetyl-CoA acyltransferase: fadI, fadA.
2-Oxoglutarate <=> L-Glutamate. L-Glutamate + NADP+ + H2O <=> 2-Oxoglutarate + Ammonia + NADPH + H+ (R00248, EC 1.4.1.13, 1.4.1.4). Catalysed by glutamate dehydrogenase (NADP+): CWI88_13465; glutamate synthase (NADPH) large chain: CWI88_02330; glutamate synthase (NADPH) small chain: CWI88_02325.
trans-Anhydromevalonate 5-phosphate <=> Isopentenyl phosphate. trans-Anhydromevalonate 5-phosphate <=> Isopentenyl phosphate + CO2 (R12895, EC 4.1.1.126). Catalysed by flavin prenyltransferase: CWI88_04710, CWI88_06630.
L-Lysine <=> D-Lysine (R00460, EC 5.1.1.10). Catalysed by amino-acid racemase: CWI88_04275.
L-2-Aminoadipate <=> 2-Oxoadipate. L-2-Aminoadipate + 2-Oxoglutarate <=> 2-Oxoadipate + L-Glutamate (R01939, EC 2.6.1.39). Catalysed by 2-aminoadipate transaminase: CWI88_05150.
2-Oxoadipate <=> (R)-2-Hydroxyglutarate. 2-Oxoadipate + Oxygen <=> (R)-2-Hydroxyglutarate + CO2 (R13011, EC 1.13.11.93). Catalysed by 2-oxoadipate dioxygenase/decarboxylase: CWI88_11830.
(R)-2-Hydroxyglutarate <=> 2-Oxoglutarate (R13036, EC 1.1.-.-). Catalysed by (R)-2-hydroxyglutarate dehydrogenase: CWI88_13145.
Hydroxypyruvate <=> D-Glycerate. D-Glycerate + NAD+ <=> Hydroxypyruvate + NADH + H+ (R01388, EC 1.1.1.81). Catalysed by glyoxylate/hydroxypyruvate/2-ketogluconate reductase: CWI88_01015; glyoxylate/hydroxypyruvate reductase: CWI88_14185.
D-Glycerate <=> 2-Phospho-D-glycerate. D-Glycerate + ATP <=> 2-Phospho-D-glycerate + ADP (R08572, EC 2.7.1.165). Catalysed by glycerate 2-kinase: CWI88_02820, CWI88_04560.
2-Phosphoglycolate <=> Glycolate. 2-Phosphoglycolate + H2O <=> Glycolate + Orthophosphate (R01334, EC 3.1.3.18). Catalysed by phosphoglycolate phosphatase: CWI88_20910.
Glyoxylate + L-Glutamate <=> 2-Oxoglutarate + Glycine. Glycine + 2-Oxoglutarate <=> Glyoxylate + L-Glutamate (R00372, EC 2.6.1.-). Catalysed by 2-aminoadipate transaminase: CWI88_05150.
Glyoxylate <=> Glycine. L-Alanine + Glyoxylate <=> Pyruvate + Glycine (R00369, EC 2.6.1.-). Catalysed by 2-aminoadipate transaminase: CWI88_05150.
Hydroxypyruvate <=> D-Glycerate. D-Glycerate + NADP+ <=> Hydroxypyruvate + NADPH + H+ (R01392, EC 1.1.1.79, 1.1.1.81). Catalysed by glyoxylate/hydroxypyruvate/2-ketogluconate reductase: CWI88_01015; glyoxylate/hydroxypyruvate reductase: CWI88_14185.
Uridine <=> alpha-D-Ribose 1-phosphate. Uridine + Orthophosphate <=> Uracil + alpha-D-Ribose 1-phosphate (R01876, EC 2.4.2.2, 2.4.2.3). Catalysed by uridine phosphorylase: CWI88_21715; purine/pyrimidine-nucleoside phosphorylase: CWI88_17565.
D-Ribulose 1-phosphate <=> Glycerone phosphate. D-Ribulose 1-phosphate <=> Glycerone phosphate + Glycolaldehyde (R12696, EC 4.1.2.17). Catalysed by L-fuculose-phosphate aldolase: fucA (CWI88_17365).
D-Xylulose <=> D-Xylulose 5-phosphate. ATP + D-Xylulose <=> ADP + D-Xylulose 5-phosphate (R01639, EC 2.7.1.17). Catalysed by xylulokinase: CWI88_00970.
Cob(II)yrinate a,c diamide <=> Adenosyl cobyrinate a,c diamide. 2 ATP + 2 Cob(II)yrinate a,c diamide + [Reduced NADPH---hemoprotein reductase] <=> 2 Triphosphate + 2 Adenosyl cobyrinate a,c diamide + [Oxidized NADPH---hemoprotein reductase] (R12184, EC 2.5.1.17). Catalysed by cob(I)alamin adenosyltransferase: cobO (CWI88_10425).
trans-Cinnamate <=> cis-3-(3-Carboxyethenyl)-3,5-cyclohexadiene-1,2-diol. trans-Cinnamate + Oxygen + NADH + H+ <=> cis-3-(3-Carboxyethenyl)-3,5-cyclohexadiene-1,2-diol + NAD+ (R06783, EC 1.14.12.19). Catalysed by 3-phenylpropionate/trans-cinnamate dioxygenase ferredoxin reductase component: CWI88_03885.
(GlcNAc)4 (Man)3 (Asn)1 <=> (GlcNAc)5 (Man)3 (Asn)1. UDP-N-acetyl-D-glucosamine + G00015 <=> UDP + G00019 (R05986, EC 2.4.1.144). Catalysed by beta-1,4-mannosyl-glycoprotein beta-1,4-N-acetylglucosaminyltransferase: CWI88_03090.
Coproporphyrin III <=> Fe-coproporphyrin III. Fe-coproporphyrin III + 2 H+ <=> Coproporphyrin III + Fe2+ (R11329, EC 4.99.1.9). Catalysed by protoporphyrin/coproporphyrin ferrochelatase: CWI88_17025.
L-Leucine <=> 4-Methyl-2-oxopentanoate. L-Leucine + 2-Oxoglutarate <=> 4-Methyl-2-oxopentanoate + L-Glutamate (R01090, EC 2.6.1.42). Catalysed by branched-chain amino acid aminotransferase: CWI88_22030.
Oxaloacetate <=> L-Aspartate. L-Aspartate + 2-Oxoglutarate <=> Oxaloacetate + L-Glutamate (R00355, EC 2.6.1.1). Catalysed by aspartate aminotransferase: CWI88_14575.
Pyruvate <=> L-Alanine. L-Alanine + 2-Oxoglutarate <=> Pyruvate + L-Glutamate (R00258, EC 2.6.1.2). Catalysed by alanine-synthesizing transaminase: CWI88_06760.
N-Acetyl-L-citrulline <=> L-Citrulline. N-Acetyl-L-citrulline + H2O <=> Acetate + L-Citrulline (R09107, EC 3.5.1.16). Catalysed by acetylornithine deacetylase: CWI88_22145.
Anthraniloyl-CoA <=> 2-Methylquinolin-4-ol. Anthraniloyl-CoA + 2 Malonyl-CoA <=> 2-Methylquinolin-4-ol + 3 CO2 + 3 CoA (R12049, EC 2.3.1.-). Catalysed by acyl carrier protein: CWI88_13880.
Indoleglycerol phosphate <=> Indole. Indoleglycerol phosphate <=> Indole + D-Glyceraldehyde 3-phosphate (R02340, EC 4.2.1.20). Catalysed by tryptophan synthase alpha chain: CWI88_10385; tryptophan synthase beta chain: trpB.
Acetate <=> Acetyl-CoA. ATP + Acetate + CoA <=> AMP + Diphosphate + Acetyl-CoA (R00235, EC 6.2.1.1). Catalysed by acetyl-CoA synthetase: acs (CWI88_01860).
CO2 <=> Formate. CO2 + Hydrogen <=> Formate (R12754, EC 1.17.98.5). Catalysed by formate dehydrogenase (hydrogenase) / hydrogen-dependent carbon dioxide reductase: CWI88_01880, CWI88_11035.
5,10-Methylenetetrahydrofolate <=> 5-Methyltetrahydrofolate. 5-Methyltetrahydrofolate + NAD+ <=> 5,10-Methylenetetrahydrofolate + NADH + H+ (R07168, EC 1.5.1.54). Catalysed by methylenetetrahydrofolate reductase (NADH): metF (CWI88_22160).
Thiamin monophosphate <=> Thiamine. Thiamin monophosphate + H2O <=> Thiamine + Orthophosphate (R02135, EC 3.1.3.1, 3.1.3.100). Catalysed by alkaline phosphatase: CWI88_17605; ribosome biogenesis GTPase / thiamine phosphate phosphatase: CWI88_20225.
UDP-N-acetyl-alpha-D-glucosamine <=> UDP-2-acetamido-4-dehydro-2,6-dideoxyglucose. UDP-N-acetyl-alpha-D-glucosamine <=> UDP-2-acetamido-4-dehydro-2,6-dideoxyglucose + H2O (R10266, EC 4.2.1.135). Catalysed by UDP-N-acetylglucosamine 4,6-dehydratase: CWI88_07845.
UDP-2-acetamido-4-dehydro-2,6-dideoxyglucose <=> UDP-2-acetamido-4-amino-2,4,6-trideoxy-alpha-D-glucose. UDP-2-acetamido-4-amino-2,4,6-trideoxy-alpha-D-glucose + 2-Oxoglutarate <=> UDP-2-acetamido-4-dehydro-2,6-dideoxyglucose + L-Glutamate (R04529, EC 2.6.1.34). Catalysed by UDP-4-amino-4,6-dideoxy-N-acetyl-beta-L-idosamine transaminase / UDP-N-acetylbacillosamine transaminase: CWI88_07850.
UDP-2-acetamido-4-(D-alanylamino)-2,4,6-trideoxy-alpha-D-mannopyranose <=> 2-Acetamido-4-(D-alanylamino)-2,4,6-trideoxy-D-mannopyranose. UDP-2-acetamido-4-(D-alanylamino)-2,4,6-trideoxy-alpha-D-mannopyranose + H2O <=> 2-Acetamido-4-(D-alanylamino)-2,4,6-trideoxy-D-mannopyranose + UDP (R12559, EC 3.6.1.-). Catalysed by UDP-2,4-diacetamido-2,4,6-trideoxy-beta-L-gulopyranose hydrolase / UDP-2-acetamido-4-(D-alanylamino)-2,4,6-trideoxy-alpha-D-mannopyranose hydrolase: CWI88_07870.
2-trans,6-trans-Farnesal <=> Farnesoic acid. 2-trans,6-trans-Farnesal + NAD+ + H2O <=> Farnesoic acid + NADH + H+ (R08146, EC 1.2.1.3). Catalysed by aldehyde dehydrogenase (NAD+): CWI88_19370.
3-Ureidopropionate <=> beta-Alanine. 3-Ureidopropionate + H2O <=> beta-Alanine + CO2 + Ammonia (R00905, EC 3.5.1.6). Catalysed by beta-ureidopropionase / N-carbamoyl-L-amino-acid hydrolase: CWI88_11300.
(R)-3-Ureidoisobutyrate <=> (R)-3-Amino-2-methylpropanoate. (R)-3-Ureidoisobutyrate + H2O <=> (R)-3-Amino-2-methylpropanoate + CO2 + Ammonia (R04666, EC 3.5.1.6). Catalysed by beta-ureidopropionase / N-carbamoyl-L-amino-acid hydrolase: CWI88_11300.
5-Hydroxyisourate <=> 5-Hydroxy-2-oxo-4-ureido-2,5-dihydro-1H-imidazole-5-carboxylate. 5-Hydroxyisourate + H2O <=> 5-Hydroxy-2-oxo-4-ureido-2,5-dihydro-1H-imidazole-5-carboxylate (R06601, EC 3.5.2.17). Catalysed by 5-hydroxyisourate hydrolase: uraH (CWI88_00430).
L-Threonine <=> 2-Oxobutanoate. L-Threonine <=> 2-Oxobutanoate + Ammonia (R00996, EC 4.3.1.19). Catalysed by threonine dehydratase: CWI88_02845, ilvA (CWI88_22020).
(Gal)1 (GlcNAc)2 (S)1 <=> (Gal)1 (GlcNAc)1 (S)1. G13074 + H2O <=> G01391 + N-Acetyl-D-glucosamine (R07809, EC 3.2.1.52). Catalysed by hexosaminidase: CWI88_19685.
(Gal)1 (GlcNAc)2 (S)2 <=> (Gal)1 (GlcNAc)1 (S)1. G13073 + H2O <=> G01391 + N-Acetyl-D-glucosamine 6-sulfate (R07810, EC 3.2.1.52). Catalysed by hexosaminidase: CWI88_19685.
7,8-Dihydroneopterin 3'-triphosphate <=> 6-Pyruvoyltetrahydropterin. 7,8-Dihydroneopterin 3'-triphosphate <=> 6-Pyruvoyltetrahydropterin + Triphosphate (R04286, EC 4.2.3.12). Catalysed by 6-pyruvoyltetrahydropterin/6-carboxytetrahydropterin synthase: queD.
N-Acetyl-D-mannosamine <=> N-Acetyl-D-mannosamine 6-phosphate. ATP + N-Acetyl-D-mannosamine <=> ADP + N-Acetyl-D-mannosamine 6-phosphate (R02705, EC 2.7.1.60). Catalysed by N-acylmannosamine kinase: CWI88_02315.
Ammonia <=> L-Glutamine. ATP + L-Glutamate + Ammonia <=> ADP + Orthophosphate + L-Glutamine (R00253, EC 6.3.1.2). Catalysed by glutamine synthetase: glnA (CWI88_22530).
(2R)-3-Sulfolactate <=> 3-Sulfopyruvate. (2R)-3-Sulfolactate + NAD+ <=> 3-Sulfopyruvate + NADH + H+ (R07136, EC 1.1.1.37). Catalysed by malate dehydrogenase: CWI88_02225.
L-Aspartate 4-semialdehyde <=> L-2,4-Diaminobutanoate. L-Glutamate + L-Aspartate 4-semialdehyde <=> 2-Oxoglutarate + L-2,4-Diaminobutanoate (R06977, EC 2.6.1.76). Catalysed by diaminobutyrate-2-oxoglutarate transaminase: CWI88_07565.
O-Phospho-L-homoserine <=> L-Threonine. O-Phospho-L-homoserine + H2O <=> L-Threonine + Orthophosphate (R01466, EC 4.2.3.1). Catalysed by threonine synthase: CWI88_18910.
Reduced FMN <=> FMN. Reduced FMN + NAD+ <=> FMN + NADH + H+ (R05705, EC 1.5.1.36, 1.5.1.41). Catalysed by flavin reductase (NADH): hpaC (CWI88_19300); NAD(P)H-flavin reductase: CWI88_21660.
1-Dephospho-KDO2-lipid A <=> 1-PEtN-KDO2-lipid A. Phosphatidylethanolamine + 1-Dephospho-KDO2-lipid A <=> Diacylglycerol + 1-PEtN-KDO2-lipid A (R12202, EC 2.7.8.43). Catalysed by lipid A ethanolaminephosphotransferase: CWI88_12820.
L-Serine <=> Pyruvate. L-Serine <=> Pyruvate + Ammonia (R00220, EC 4.3.1.17, 4.3.1.19). Catalysed by L-serine dehydratase: CWI88_04500, CWI88_09335; threonine dehydratase: CWI88_02845, ilvA.
3-Aminopropanal <=> beta-Alanine. 3-Aminopropanal + NAD+ + H2O <=> beta-Alanine + NADH + H+ (R00904, EC 1.2.1.3). Catalysed by aldehyde dehydrogenase (NAD+): CWI88_19370.
8-Amino-7-(carboxyamino)nonanoate <=> Dethiobiotin. 8-Amino-7-(carboxyamino)nonanoate + ATP <=> Dethiobiotin + ADP + Orthophosphate (R12934, EC 6.3.3.3). Catalysed by dethiobiotin synthetase: CWI88_12465, bioD.
Decaprenol phosphate + UDP-N-acetyl-D-glucosamine <=> GlcNAc-pyrophosphoryldecaprenol. UDP-N-acetyl-D-glucosamine + Decaprenol phosphate <=> UMP + GlcNAc-pyrophosphoryldecaprenol (R12075, EC 2.7.8.35). Catalysed by UDP-GlcNAc:undecaprenyl-phosphate/decaprenyl-phosphate GlcNAc-1-phosphate transferase: CWI88_21970.
S-Adenosyl-L-methionine <=> S-Adenosyl-L-homocysteine. S-Adenosyl-L-methionine + DNA cytosine <=> S-Adenosyl-L-homocysteine + 5-Methylcytosine in DNA (R04858, EC 2.1.1.37). Catalysed by DNA (cytosine-5)-methyltransferase 1: CWI88_08270, CWI88_09870.
1D-myo-Inositol 3-phosphate <=> myo-Inositol. 1D-myo-Inositol 3-phosphate + H2O <=> myo-Inositol + Orthophosphate (R01187, EC 3.1.3.25). Catalysed by myo-inositol-1(or 4)-monophosphatase: CWI88_05835.
Glycerone <=> Glycerone phosphate. ATP + Glycerone <=> ADP + Glycerone phosphate (R01011, EC 2.7.1.29). Catalysed by glycerone kinase: dhaK (CWI88_02350).
N4-Acetylaminobutanal <=> 4-Acetamidobutanoate. N4-Acetylaminobutanal + NAD+ + H2O <=> 4-Acetamidobutanoate + NADH + H+ (R05050, EC 1.2.1.3). Catalysed by aldehyde dehydrogenase (NAD+): CWI88_19370.
6-Phospho-D-gluconate <=> 2-Dehydro-3-deoxy-6-phospho-D-gluconate. 6-Phospho-D-gluconate <=> 2-Dehydro-3-deoxy-6-phospho-D-gluconate + H2O (R02036, EC 4.2.1.12). Catalysed by phosphogluconate dehydratase: edd (CWI88_09135).
(S)-Malate <=> Pyruvate + CO2. (S)-Malate + NADP+ <=> Pyruvate + CO2 + NADPH + H+ (R00216, EC 1.1.1.40). Catalysed by malate dehydrogenase (oxaloacetate-decarboxylating)(NADP+): CWI88_06215.
sn-Glycerol 3-phosphate <=> 1-Acyl-sn-glycerol 3-phosphate. sn-Glycerol 3-phosphate + Acyl-CoA <=> 1-Acyl-sn-glycerol 3-phosphate + CoA (R00851, EC 2.3.1.15). Catalysed by glycerol-3-phosphate O-acyltransferase: CWI88_01430.
1-Acyl-sn-glycerol 3-phosphate <=> Phosphatidate. Phosphatidate + CoA <=> 1-Acyl-sn-glycerol 3-phosphate + Acyl-CoA (R02241, EC 2.3.1.51). Catalysed by 1-acyl-sn-glycerol-3-phosphate acyltransferase: CWI88_03335.
2,5-Dioxopentanoate <=> 2-Oxoglutarate. 2,5-Dioxopentanoate + NADP+ + H2O <=> 2-Oxoglutarate + NADPH + H+ (R00264, EC 1.2.1.3). Catalysed by aldehyde dehydrogenase (NAD+): CWI88_19370.
(S)-1-Pyrroline-5-carboxylate <=> L-Proline. L-Proline + NAD+ <=> (S)-1-Pyrroline-5-carboxylate + NADH + H+ (R01248, EC 1.5.1.2). Catalysed by pyrroline-5-carboxylate reductase: CWI88_10325, CWI88_17590.
1,6-Anhydro-N-acetyl-beta-muramate <=> N-Acetylmuramic acid 6-phosphate. ATP + 1,6-Anhydro-N-acetyl-beta-muramate + H2O <=> ADP + N-Acetylmuramic acid 6-phosphate (R12755, EC 2.7.1.170). Catalysed by anhydro-N-acetylmuramic acid kinase: CWI88_12770.
Prephenate <=> L-Arogenate. Oxaloacetate + L-Arogenate <=> L-Aspartate + Prephenate (R01731, EC 2.6.1.57). Catalysed by aromatic-amino-acid transaminase: CWI88_01505.
Pectin <=> Pectate. Pectin + n H2O <=> n Methanol + Pectate (R02362, EC 3.1.1.11). Catalysed by pectinesterase: CWI88_15615.
L-Ornithine <=> D-Ornithine (R00672, EC 5.1.1.10). Catalysed by amino-acid racemase: CWI88_04275.
L-Arogenate <=> L-Phenylalanine. L-Arogenate <=> L-Phenylalanine + H2O + CO2 (R00691, EC 4.2.1.51). Catalysed by chorismate mutase / prephenate dehydratase: pheA.
N-Acetyl-D-glucosamine <=> N-Acetyl-D-glucosamine 6-phosphate. ATP + N-Acetyl-D-glucosamine <=> ADP + N-Acetyl-D-glucosamine 6-phosphate (R01201, EC 2.7.1.59). Catalysed by N-acetylglucosamine kinase: CWI88_13750.
L-Ornithine <=> Putrescine. L-Ornithine <=> Putrescine + CO2 (R00670, EC 4.1.1.17). Catalysed by ornithine decarboxylase: CWI88_03635, speF (CWI88_15945).
Nitrate <=> Nitrite. Nitrate + Hydroquinone <=> Nitrite + Quinone + H2O (R09497, EC 1.7.5.1). Catalysed by nitrate reductase / nitrite oxidoreductase, alpha subunit: CWI88_09680, CWI88_11280; nitrate reductase / nitrite oxidoreductase, beta subunit: narH; nitrate reductase gamma subunit: narI.
